Citrate cycle (TCA cycle) in an organism or community that the file does not name
Subsystem of iCTH669 (jonathanrsr/ChE-411-Project), a genome-scale metabolic model of an organism or community that the file does not name. It holds 3 reactions and 4 genes.
The model file names no subsystems; reactions are grouped by the subsystem or pathway that their identifiers have in BiGG, VMH, KEGG or MetaCyc, so a group may be only a fragment of its pathway.

1. Isocitrate:NADP+ oxidoreductase (decarboxylating) (ICOR), EC 1.1.1.42
   Isocitrate_c + NADP_c → H plus c + NADPH_c + Oxalosuccinate_c  (cytosol)
   Genes: GenBank_isocitrate_dehydrogenase,_NADP__dependent_Clo1313_1944

2. oxalosuccinate carboxy-lyase (2-oxoglutarate-forming) (OXSCL), EC 1.1.1.42
   H plus c + Oxalosuccinate_c → 2 Oxoglutarate c + CO2_c  (cytosol)
   Genes: GenBank_isocitrate_dehydrogenase,_NADP__dependent_Clo1313_1944

3. 2-oxoglutarate:ferredoxin oxidoreductase (decarboxylating) (OOR3), EC 1.2.7.3
   2 Oxoglutarate c + CoA_c + 2 Oxidizedferredoxin_c → CO2_c + 2 Reducedferredoxin_c + H plus c + Succinyl CoA c  (cytosol)
   Genes: GenBank_thiamine_pyrophosphate_TPP__binding_domain__containing_protein_Clo1313_1355 or GenBank_4Fe__4S_ferredoxin_iron__sulfur_binding_domain_protein_Clo1313_1353 or GenBank_Pyruvate/ketoisovalerate_oxidoreductase,_catalytic_domain_Clo1313_1356